Monobactam biosynthesis - Sulfurospirillum diekertiae JPD-1
KEGG pathway sulj00261
Organism: Sulfurospirillum diekertiae JPD-1 (Prokaryotes > Bacteria > Campylobacterota > Sulfurospirillum)
Genes are placed on KEGG's reference pathway by orthology. The organism may not use every step.
Class: Metabolism > Biosynthesis of other secondary metabolites

Reactions
  L-Aspartate => 4-Phospho-L-aspartate. ATP + L-Aspartate <=> ADP + 4-Phospho-L-aspartate (R00480, EC 2.7.2.4). Catalysed by aspartate kinase: SJPD1_1739.
  Sulfate => Adenylyl sulfate. ATP + Sulfate <=> Diphosphate + Adenylyl sulfate (R00529, EC 2.7.7.4). Catalysed by sulfate adenylyltransferase subunit 1: SJPD1_2759; sulfate adenylyltransferase subunit 2: SJPD1_2758; sulfate adenylyltransferase: SJPD1_2164.
  Pyruvate + L-Aspartate 4-semialdehyde => (2S,4S)-4-Hydroxy-2,3,4,5-tetrahydrodipicolinate. L-Aspartate 4-semialdehyde + Pyruvate <=> (2S,4S)-4-Hydroxy-2,3,4,5-tetrahydrodipicolinate + H2O (R10147, EC 4.3.3.7). Catalysed by 4-hydroxy-tetrahydrodipicolinate synthase: SJPD1_1447.
  (2S,4S)-4-Hydroxy-2,3,4,5-tetrahydrodipicolinate => 2,3,4,5-Tetrahydrodipicolinate. 2,3,4,5-Tetrahydrodipicolinate + NAD+ + H2O <=> (2S,4S)-4-Hydroxy-2,3,4,5-tetrahydrodipicolinate + NADH + H+ (R04198, EC 1.17.1.8). Catalysed by 4-hydroxy-tetrahydrodipicolinate reductase: SJPD1_0206.
  (2S,4S)-4-Hydroxy-2,3,4,5-tetrahydrodipicolinate => 2,3,4,5-Tetrahydrodipicolinate. 2,3,4,5-Tetrahydrodipicolinate + NADP+ + H2O <=> (2S,4S)-4-Hydroxy-2,3,4,5-tetrahydrodipicolinate + NADPH + H+ (R04199, EC 1.17.1.8). Catalysed by 4-hydroxy-tetrahydrodipicolinate reductase: SJPD1_0206.

Other genes on the map
  SJPD1_0367: aspartate-semialdehyde dehydrogenase [K00133; EC 1.2.1.11]
